One subsystem of Lactobacillus cacaonum DSM 21116 (Tjmoutinho/Lactobacillus), a genome-scale metabolic model of Liquorilactobacillus cacaonum DSM 21116: 10 reactions and 6 genes.
The model file names no subsystems; reactions are grouped by the subsystem or pathway that their identifiers have in BiGG, VMH, KEGG or MetaCyc, so a group may be only a fragment of its pathway.

1. 5,10-methylenetetrahydrofolate:NADP+ oxidoreductase, EC 1.5.1.5
   NADP + 5-10-Methylenetetrahydrofolate <-> NADPH + 5-10-Methenyltetrahydrofolate  (cytosol)
   Genes: 1423729_._3_._peg_._1101 and 1423729_._3_._peg_._1101

2. 5,10-Methenyltetrahydrofolate 5-hydrolase(decyclizing), EC 3.5.4.9
   H2O + 5-10-Methenyltetrahydrofolate <-> H+ + 10-Formyltetrahydrofolate  (cytosol)
   Genes: 1423729_._3_._peg_._789 or (1423729_._3_._peg_._1101 and 1423729_._3_._peg_._1101)

3. Formate:tetrahydrofolate ligase (ADP-forming), EC 6.3.4.3
   ATP + Formate + Tetrahydrofolate <-> ADP + Phosphate + 10-Formyltetrahydrofolate  (cytosol)
   Genes: 1423729_._3_._peg_._789

4. rxn03005, EC 2.1.2.2
   2 H+ + Tetrahydrofolate + N-Formyl-GAR <-> H2O + 5-10-Methenyltetrahydrofolate + GAR  (cytosol)
   Genes: 1423729_._3_._peg_._1244

5. S-Aminomethyldihydrolipoylprotein:(6S)-tetrahydrofolate aminomethyltransferase (ammonia-forming), EC 2.1.2.10
   H2O + 5-10-Methenyltetrahydrofolate <-> H+ + 5-Formyltetrahydrofolate  (cytosol)
   Genes: 1423729_._3_._peg_._1244

6. 5-Formyltetrahydrofolate:L-glutamate N-formiminotransferase, EC 2.1.2.5
   L-Glutamate + 5-Formyltetrahydrofolate <-> H+ + Tetrahydrofolate + N-Formyl-L-glutamate  (cytosol)
   Genes: 1423729_._3_._peg_._690

7. 5,6,7,8-Tetrahydrofolate:NADP+ oxidoreductase, EC 1.5.1.3
   NADP + Tetrahydrofolate <-> NADPH + H+ + Dihydrofolate  (cytosol)
   Genes: 1423729_._3_._peg_._993

8. Dihydrofolate:NADP+ oxidoreductase, EC 1.5.1.3
   NADP + Dihydrofolate <-> NADPH + H+ + Folate  (cytosol)
   Genes: 1423729_._3_._peg_._993

9. 5-Formyltetrahydrofolate cyclo-ligase (ADP-forming), EC 6.3.3.2
   ATP + 5-Formyltetrahydrofolate -> ADP + Phosphate + 5-10-Methenyltetrahydrofolate  (cytosol)
   Genes: 1423729_._3_._peg_._675

10. 5-methyltetrahydrofolate:NADP+ oxidoreductase, EC 1.5.1.20
   NADPH + H+ + 5-10-Methylenetetrahydrofolate -> NADP + 5-Methyltetrahydrofolate  (cytosol)

Genes: 1423729_._3_._peg_._1101, 1423729_._3_._peg_._690, 1423729_._3_._peg_._789, 1423729_._3_._peg_._675, 1423729_._3_._peg_._1244, 1423729_._3_._peg_._993

Subsystem: One carbon pool by folate